Sphingolipid metabolism in Homo sapiens
Subsystem of reconC (resendislab/Modeling_Heterogeneity_Cancer_Metabolism_MICOM), a genome-scale metabolic model of Homo sapiens. It holds 6 reactions and 5 genes.

1. serine C-palmitoyltransferase (SERPT), EC 2.3.1.50
   H+ + L-serine + palmitoyl-CoA(4-) → CO2 + 3-dehydrosphinganinium(1+) + coenzyme A(4-)  (cytoplasm)
   Genes: SPTLC1 [HGNC:11277] and SPTLC2 [HGNC:11278] and SPTLC3 [HGNC:16253]

2. 3-Dehydrosphinganine reductase (3DSPHR), EC 1.1.1.102
   H+ + NADPH(4-) + 3-dehydrosphinganinium(1+) → NADP(3-) + sphinganine(1+)  (cytoplasm)
   Genes: KDSR [HGNC:4021]

3. dihydrosphingosine N-acyltransferase (DSAT)
   sphinganine(1+) + fatty acyl-CoA → 5 H+ + coenzyme A(4-) + dihydroceramide  (cytoplasm)
   Note: CoA transfer not explicitly in rxn (accounted for in Rtotal rxn -> ARTF) NJ

4. RE2675 (RE2675C)
   dioxygen + H+ + NADH(2-) + dihydroceramide → 2 H2O + NAD(1-) + N-acylsphingosine  (cytoplasm)
   Evidence: PMID 10722759, 10880336, 11937514, 8449895

5. Sphingomyelin synthase (homo sapiens) (SMS)
   phosphatidylcholine + N-acylsphingosine + H+ → diglyceride + sphingomyelin d18:1(1+)  (cytoplasm)
   Genes: SGMS1 [HGNC:29799]
   Evidence: PMID 14685263

6. sphingomyelin deacylase (SPHMDAc)
   H2O + sphingomyelin d18:1(1+) → fatty acid anion + sphingosylphosphocholine acid + H+  (cytoplasm)
   Evidence: PMID 12069827
   Note: limited details on mechanism, localization, etc. See PMID: 12069827 NJ